One subsystem of Path2Models BMID000000140470, a genome-scale metabolic model of Shewanella loihica (strain ATCC BAA-1088 / PV-4): 1 reaction and 1 gene.
The model assigns no subsystems; reactions are grouped by the KEGG pathway of their KEGG reaction, so a group may be only a fragment of its pathway. Arrows are two-way because the pipeline did not curate directions.

1. Phosphatidylcholine 2-acylhydrolase, EC 3.1.1.4
   linoleate + 1-acylglycerophosphocholine <=> a 1,2-diacyl-sn-glycero-3-phosphocholine + H2O  (intracellular)
   Genes: Shew_0671
   KEGG R07064

Subsystem: Linoleic acid metabolism